thymine degradation in an organism or community that the file does not name
Subsystem of Rectum.out.p_ctg.gfa.seq.fa.len.linear.fa.bin.721 (ParkinsonLab/ChickenGIT_modeling), a genome-scale metabolic model of an organism or community that the file does not name. It holds 3 reactions and 1 gene.

reaction | equation | compartment | EC | gene rule | PMID
rxn00720_c0: 5,6-Dihydrouracil:NADP+ oxidoreductase | NADP + Hydrouracil <=> H+ + NADPH + Uracil | cytosol | 1.3.1.2 | sequence_2_554578_555897 | -
rxn01028_c0: 5,6-Dihydrothymine:NADP+ oxidoreductase | NADP + Dihydrothymine <=> H+ + NADPH + Thymine | cytosol | 1.3.1.2 | sequence_2_554578_555897 | -
rxn11754_c0: 5,6-dihydro-5-fluorouracil:NADP+ 5-oxidoreductase | H+ + NADPH + 5-FU <=> NADP + 5-Fluorodihydrouracil | cytosol | 1.3.1.2 | sequence_2_554578_555897 | -